One subsystem of AGORA 1.03 Phascolarctobacterium succinatutens YIT 12067, a genome-scale metabolic model of Phascolarctobacterium succinatutens YIT 12067: 15 reactions and 11 genes.

1. L-aspartate oxidase, EC 1.4.3.16, 1.4.3.2
   L-aspartate(1-) + H2O + O2 -> Hydrogen peroxide + Ammonium + Oxaloacetate  (cytosol)
   Genes: 626939.3.peg.1139

2. L-aspartate oxidase, EC 1.5.99
   L-aspartate(1-) + Fumarate -> H+ + Iminoaspartate + Succinate  (cytosol)

3. L-aspartate oxidase, EC 1.4.3.16
   L-aspartate(1-) + O2 -> Hydrogen peroxide + H+ + Iminoaspartate  (cytosol)
   Genes: 626939.3.peg.1139

4. NAD Kinase, EC 2.7.1.23
   ATP + NAD+ -> ADP + H+ + NADP+  (cytosol)
   Genes: 626939.3.peg.565

5. NAD kinase (dTTP), EC 2.7.1.23
   dTTP + NAD+ -> dTDP + H+ + NADP+  (cytosol)
   Genes: 626939.3.peg.565

6. NAD Nucleosidase, EC 3.2.2.5, 3.2.2.6, 3.5.1.-
   H2O + NAD+ -> ADPribose + H+ + Nicotinamide  (cytosol)

7. nicotinamidase, EC 3.5.1.19
   H2O + Nicotinamide -> Nicotinate + Ammonium  (cytosol)
   Genes: 626939.3.peg.42

8. NAPRTase, EC 2.4.2.11
   H+ + Nicotinate + 5-Phospho-alpha-D-ribose 1-diphosphate -> Nicotinate D-ribonucleotide + Diphosphate  (cytosol)
   Genes: 626939.3.peg.182

9. Nicotinate-Nucleotide Adenylyltransferase, EC 2.7.7.1, 2.7.7.18
   ATP + H+ + Nicotinate D-ribonucleotide -> Deamino-NAD+ + Diphosphate  (cytosol)
   Genes: 626939.3.peg.226

10. NAD synthase (nh3), EC 6.3.1.5, 6.3.5.1
   ATP + Deamino-NAD+ + Ammonium -> AMP + H+ + NAD+ + Diphosphate  (cytosol)
   Genes: 626939.3.peg.1619

11. NAD Synthase (Glutamine-Hydrolysing), EC 6.3.5.1
   ATP + Deamino-NAD+ + L-glutamine + H2O -> AMP + L-glutamate(1-) + H+ + NAD+ + Diphosphate  (cytosol)
   Genes: 626939.3.peg.1619

12. Nicotinate-nucleotide dimethylbenzimidazole phosphoribosyltransferase, EC 2.4.2.21
   5,6-Dimethylbenzimidazole + Nicotinate D-ribonucleotide -> N1-(5-Phospho-alpha-D-ribosyl)-5,6-dimethylbenzimidazole + H+ + Nicotinate  (cytosol)
   Genes: 626939.3.peg.681 and 626939.3.peg.683

13. nucleotide phosphatase, EC 2.4.2.1
   H+ + Nicotinate + alpha-D-Ribose 1-phosphate <-> Nicotinate D-ribonucleoside + phosphate  (cytosol)
   Genes: 626939.3.peg.1335

14. Nicotinate D-Ribonucleotide Phosphohydrolase, EC 3.1.3.-, 3.1.3.5
   H2O + Nicotinate D-ribonucleotide -> Nicotinate D-ribonucleoside + phosphate  (cytosol)
   Genes: 626939.3.peg.1032 and 626939.3.peg.161

15. Purine-Nucleoside Phosphorylase, EC 2.4.2, 2.4.2.1
   phosphate + N-Ribosylnicotinamide <-> H+ + Nicotinamide + alpha-D-Ribose 1-phosphate  (cytosol)
   Genes: 626939.3.peg.1335

Genes: 626939.3.peg.1139, 626939.3.peg.565, 626939.3.peg.1619, 626939.3.peg.182, 626939.3.peg.42, 626939.3.peg.226, 626939.3.peg.681, 626939.3.peg.683, 626939.3.peg.1335, 626939.3.peg.1032, 626939.3.peg.161

Subsystem: NAD metabolism